A KEGG organism pathway
Organism: Brucella suis ZW046 (Prokaryotes > Bacteria > Alphaproteobacteria > Brucella)
Derived from the reference map by orthology, which does not show that the pathway is active here.

Reaction sequence 1:
(1) Propanoyl-CoA => (S)-Methylmalonyl-CoA. ATP + Propanoyl-CoA + HCO3- <=> ADP + Orthophosphate + (S)-Methylmalonyl-CoA (R01859, EC 6.4.1.3). Catalysed by propionyl-CoA carboxylase alpha subunit: IY72_05635.
(2) (S)-Methylmalonyl-CoA <=> (R)-Methylmalonyl-CoA. (R)-Methylmalonyl-CoA <=> (S)-Methylmalonyl-CoA (R02765, EC 5.1.99.1). Catalysed by methylmalonyl-CoA/ethylmalonyl-CoA epimerase: IY72_03830.
(3) (R)-Methylmalonyl-CoA <=> Succinyl-CoA (R00833, EC 5.4.99.2). Catalysed by methylmalonyl-CoA mutase: IY72_05640.

Further reactions:
- Propanoyl-CoA <=> Propenoyl-CoA. Electron-transferring flavoprotein + Propanoyl-CoA <=> Reduced electron-transferring flavoprotein + Propenoyl-CoA (R04432, EC 1.3.8.1). Catalysed by butyryl-CoA dehydrogenase: IY72_12860.
- Propenoyl-CoA <=> 3-Hydroxypropionyl-CoA. 3-Hydroxypropionyl-CoA <=> Propenoyl-CoA + H2O (R03045, EC 4.2.1.17). Catalysed by enoyl-CoA hydratase: IY72_10735, IY72_09940, IY72_07565, IY72_11720, IY72_16425; 3-hydroxyacyl-CoA dehydrogenase / enoyl-CoA hydratase / 3-hydroxybutyryl-CoA epimerase: IY72_14930.
- 3-Oxopropanoate => Acetyl-CoA. 3-Oxopropanoate + CoA + NAD+ <=> Acetyl-CoA + CO2 + NADH + H+ (R00705, EC 1.2.1.18, 1.2.1.27). Catalysed by malonate-semialdehyde dehydrogenase (acetylating) / methylmalonate-semialdehyde dehydrogenase: IY72_14395, IY72_08750.
- 3-Oxopropanoate => Acetyl-CoA. 3-Oxopropanoate + CoA + NADP+ <=> Acetyl-CoA + CO2 + NADPH + H+ (R00706, EC 1.2.1.18). Catalysed by malonate-semialdehyde dehydrogenase (acetylating) / methylmalonate-semialdehyde dehydrogenase: IY72_14395, IY72_08750.
- Propanoyl-CoA <=> Propionyladenylate. Propionyladenylate + CoA <=> AMP + Propanoyl-CoA (R00926, EC 6.2.1.1, 6.2.1.17). Catalysed by acetyl-CoA synthetase: IY72_12875, IY72_08640, IY72_14285; propionyl-CoA synthetase: prpE (IY72_08295).
- Propionyladenylate <=> Propanoate. ATP + Propanoate <=> Diphosphate + Propionyladenylate (R01354, EC 6.2.1.1, 6.2.1.17). Catalysed by acetyl-CoA synthetase: IY72_12875, IY72_08640, IY72_14285; propionyl-CoA synthetase: prpE.
- Thiamin diphosphate + 2-Oxobutanoate => 2-(alpha-Hydroxypropyl)thiamine diphosphate. 2-Oxobutanoate + Thiamin diphosphate <=> 2-(alpha-Hydroxypropyl)thiamine diphosphate + CO2 (R10996, EC 1.2.4.4). Catalysed by 2-oxoisovalerate dehydrogenase E1 component subunit alpha: IY72_13210; 2-oxoisovalerate dehydrogenase E1 component subunit beta: IY72_13215; 2-oxoisovalerate dehydrogenase E1 component: IY72_17185.
- 2-(alpha-Hydroxypropyl)thiamine diphosphate + Enzyme N6-(lipoyl)lysine <=> Enzyme N6-(S-propyldihydrolipoyl)lysine + Thiamin diphosphate (R10997, EC 1.2.4.4). Catalysed by 2-oxoisovalerate dehydrogenase E1 component subunit alpha: IY72_13210; 2-oxoisovalerate dehydrogenase E1 component subunit beta: IY72_13215; 2-oxoisovalerate dehydrogenase E1 component: IY72_17185.
- Enzyme N6-(S-propyldihydrolipoyl)lysine => Enzyme N6-(dihydrolipoyl)lysine + Propanoyl-CoA. Propanoyl-CoA + Enzyme N6-(dihydrolipoyl)lysine <=> CoA + Enzyme N6-(S-propyldihydrolipoyl)lysine (R10998, EC 2.3.1.168). Catalysed by 2-oxoisovalerate dehydrogenase E2 component (dihydrolipoyl transacylase): IY72_13220.
- Enzyme N6-(dihydrolipoyl)lysine => Enzyme N6-(lipoyl)lysine. Enzyme N6-(dihydrolipoyl)lysine + NAD+ <=> Enzyme N6-(lipoyl)lysine + NADH + H+ (R07618, EC 1.8.1.4). Catalysed by dihydrolipoyl dehydrogenase: IY72_05340, IY72_09155, IY72_13225.
- Propanoate <=> Propanoyl-CoA. Acetyl-CoA + Propanoate <=> Acetate + Propanoyl-CoA (R00928, EC 2.8.3.1). Catalysed by propionate CoA-transferase: IY72_10080.
- Propanoate <=> Propanoyl phosphate. ATP + Propanoate <=> ADP + Propanoyl phosphate (R01353, EC 2.7.2.1). Catalysed by acetate kinase: IY72_12540.
- 3-Oxopropanoate <=> beta-Alanine. L-Alanine + 3-Oxopropanoate <=> Pyruvate + beta-Alanine (R00907, EC 2.6.1.18). Catalysed by beta-alanine--pyruvate transaminase: IY72_15565.
- Acetyl-CoA => Malonyl-CoA. ATP + Acetyl-CoA + HCO3- <=> ADP + Orthophosphate + Malonyl-CoA (R00742, EC 6.4.1.2). Catalysed by acetyl-CoA carboxylase, biotin carboxylase subunit: IY72_04250, IY72_12090; acetyl-CoA carboxylase carboxyl transferase subunit alpha: IY72_10005; acetyl-CoA carboxylase carboxyl transferase subunit beta: IY72_10360; acetyl-CoA carboxylase biotin carboxyl carrier protein: IY72_04255, IY72_12085.
- (S)-Methylmalonate semialdehyde => Propanoyl-CoA. (S)-Methylmalonate semialdehyde + CoA + NAD+ <=> Propanoyl-CoA + CO2 + NADH + H+ (R00935, EC 1.2.1.27). Catalysed by malonate-semialdehyde dehydrogenase (acetylating) / methylmalonate-semialdehyde dehydrogenase: IY72_14395, IY72_08750.
- Succinate <=> Succinyl-CoA. ATP + Succinate + CoA <=> ADP + Orthophosphate + Succinyl-CoA (R00405, EC 6.2.1.5). Catalysed by succinyl-CoA synthetase alpha subunit: IY72_09185; succinyl-CoA synthetase beta subunit: sucC (IY72_09190).
- Glycerone phosphate => Methylglyoxal. Glycerone phosphate <=> Methylglyoxal + Orthophosphate (R01016, EC 4.2.3.3). Catalysed by methylglyoxal synthase: IY72_16170.
- (S)-Lactate <=> Lactoyl-CoA. Lactoyl-CoA + Propanoate <=> (S)-Lactate + Propanoyl-CoA (R01449, EC 2.8.3.1). Catalysed by propionate CoA-transferase: IY72_10080.

The pathway described above: Propanoate metabolism - Brucella suis ZW046
KEGG pathway bsg00640
Class: Metabolism > Carbohydrate metabolism
